Phosphatidylethanolamine Biosynthesis PE(PGJ2/20:0) (SMP0127674, PW129293)

Organism: Homo sapiens
Category: Metabolic

Summary
Phosphatidylethanolamines (PE) are a class of phospholipids that incorporate a phosphoric acid headgroup into a diacylglycerol backbone. They are the second most abundant phospholipid in eukaryotic cell membranes, and contrary to phosphatidylcholine, it is concentrated with phosphatidylserine in the cell membrane's inner leaflet. In Homo sapiens, there exist two phosphatidylethanolamine biosynthesis pathways. In the visualization, all enzymes that are dark green in colour are membrane-localized. The first pathway synthesizes phosphatidylethanolamine from ethanolamine via the Kennedy pathway. First, the cytosol-localized enzyme choline/ethanolamine kinase catalyzes the conversion of choline into phosphocholine. Second, choline-phosphate cytidylyltransferase, localized to the endoplasmic reticulum membrane, catalyzes the conversion of phosphocholine to CDP-choline. Last, choline/ethanolaminephosphotransferase catalyzes phosphatidylcholine biosynthesis from CDP-choline. It requires either magnesium or manganese ions as cofactors. Phosphatidylethanolamine is also synthesized from phosphatidylserine at the mitochondrial inner membrane by phosphatidylserine decarboxylase. Phosphatidylserine, itself, is synthesized using a base-exchange reaction with phosphatidylcholine. This reaction is catalyzed by phosphatidylserine synthase which is located in the endoplasmic reticulum membrane.

Reactions among these elements
1. Ethanolamine + Adenosine triphosphate => O-Phosphoethanolamine + Adenosine diphosphate + Hydrogen Ion; catalyst: Choline/ethanolamine kinase (CHKA)
2. Cytidine triphosphate + O-Phosphoethanolamine => Pyrophosphate + CDP-ethanolamine; catalyst: Ethanolamine-phosphate cytidylyltransferase (PCYT2)

Proteins
Choline/ethanolamine kinase (CHKB, Q9Y259); Ethanolamine-phosphate cytidylyltransferase (PCYT2, Q99447); PhosphatidylSerine SYnthase; Choline/EthanolaminePhosphoTransferase

Genes in the diagram
CHKA, PTDSS1, PISD, CEPT1

Metabolites
Adenosine diphosphate; Adenosine triphosphate; Carbon dioxide; CDP-ethanolamine; Choline; Cytidine monophosphate; Cytidine triphosphate; Ethanolamine; Hydrogen Ion; L-Serine; O-Phosphoethanolamine; Phosphatidylcholine; Pyrophosphate

References
PMID 22791820, PMID 10893425, PMID 19915674, PMID 1618328, PMID 16554811, PMID 15489334, PMID 9083101, PMID 14702039